143 (SBRG/bigg_models), a genome-scale metabolic model of an organism or community that the file does not name: subsystems with one or two reactions

Histidine metabolism
- H2O + Urocanate → 4-Imidazolone-5-propanoate in the cytosol. UROCANH, no gene assigned. Closed in the default model.

Transport Outer Membrane
- H+ [periplasm] + Salmochelin-S4-Fe-III [extracellular] → Salmochelin-S4-Fe-III [periplasm] + H+ [cytosol]. Salmochelin S4 Fe III transport via ton system extracellular, encoded by (ECP_2195 or ECP_0302) and (ECP_1300 and ECP_3089 and ECP_3090).

Translation
- Uracil + alpha-D-Ribose 5-phosphate + 2 H+ → Pseudouridine 5-phosphate + H2O in the cytosol. Pseudouridylate synthase, encoded by ECP_2597.

Tranpsort, Inner Membrane
- H+ [periplasm] + L-Galactonate [periplasm] → L-Galactonate [cytosol] + H+ [cytosol]. L-galactonate transport via proton symport (periplasm), encoded by ECP_4175.

Tryptophan metabolism
- 2-Oxoglutarate + L-Tryptophan ⇌ Indolepyruvate + L-Glutamate in the cytosol. Tryptophan transaminase (EC 2.6.1.27), encoded by ECP_4273 or ECP_4273.

Benzoate degradation
- 3-Oxoadipyl-CoA + CoA → Succinyl-CoA + Acetyl-CoA in the cytosol. 3-oxoadipyl-CoA thiolase (EC 2.3.1.16, 2.3.1.174), encoded by ECP_2857.

siderophore biosynthesis
- Isochorismate → Pyruvate + salicylate in the cytosol. Salicylate synthase (EC 4.2.99.21), encoded by ECP_1937.

iron metabolism
- Iron [extracellular] ⇌ Iron [periplasm]. Iron transporter, encoded by ECP_1940 or ECP_1939.
- Iron [periplasm] ⇌ Iron [cytosol]. Iron transporter, encoded by ECP_1940 or ECP_1939.

purine metabolism
- ATP + dAMP ⇌ ADP + dADP in the cytosol. DAMPK, encoded by ECP_0535.

penicillin breakdown
- 6 Aminopenicillanic acid [extracellular] ⇌ 6 Aminopenicillanic acid [periplasm]. 6 aminopenicillanic acid transport via outer membrane porin, encoded by ECP_0270 or ECP_0940 or ECP_1402 or ECP_2258.
- Penicillin G [extracellular] ⇌ Penicillin G [periplasm]. Penicillin transport via outer membrane porin, encoded by ECP_0270 or ECP_0940 or ECP_1402 or ECP_2258.

Lipopolysaccharide Biosynthesis Recycling
- 1' Phosphoethanolamin lipidIVa + periplasmic lipid A binding protein → 1' Phosphoethanolamin lipidIVa in the periplasm. Phosphoethanolamine lipid IVa transport via vector periplasm to extracellular, encoded by (ECP_3289 and ECP_4510 and ECP_4511) or (ECP_3289 and ECP_4510 and ECP_4511 and ECP_3287).
- 1' Phosphoethanolamin lipidIVa [periplasm] → 1' Phosphoethanolamin lipidIVa [extracellular] + periplasmic lipid A binding protein [periplasm]. Phosphoethanolamine lipid IVa transport via vector periplasm to extracellular, encoded by ECP_0057 and ECP_0671.

Aromatic Acid Breakdown
- Phenylacetic acid [extracellular] ⇌ Phenylacetic acid [periplasm]. Phenylacetic acid transport via outer membrane porin, encoded by ECP_0270 or ECP_0940 or ECP_1402 or ECP_2258.